Pathway: Nucleotide metabolism - Acinetobacter portensis
KEGG pathway apot01232
Organism: Acinetobacter portensis (Prokaryotes > Bacteria > other Gammaproteobacteria > Acinetobacter)
Derived from the reference map by orthology, which does not show that the pathway is active here.
Class: Pathway map

Deoxyribonucleotide biosynthesis, ADP/GDP/CDP/UDP => dATP/dGTP/dCTP/dUTP (module M00053, complete in this genome):
(1) ADP => dADP. dADP + Thioredoxin disulfide + H2O <=> Thioredoxin + ADP (R02017, EC 1.17.4.1). Catalysed by ribonucleoside-diphosphate reductase alpha chain: MZO21_03050; ribonucleoside-diphosphate reductase beta chain: MZO21_03045.
(2) dADP <=> dATP. ATP + dADP <=> ADP + dATP (R01137, EC 2.7.4.6). Catalysed by nucleoside-diphosphate kinase: ndk (MZO21_02440).
(3) New starting compound: GDP => dGDP. dGDP + Thioredoxin disulfide + H2O <=> GDP + Thioredoxin (R02019, EC 1.17.4.1). Catalysed by ribonucleoside-diphosphate reductase alpha chain: MZO21_03050; ribonucleoside-diphosphate reductase beta chain: MZO21_03045.
(4) dGDP <=> dGTP. ATP + dGDP <=> ADP + dGTP (R01857, EC 2.7.4.6). Catalysed by nucleoside-diphosphate kinase: ndk.
(5) New starting compound: CDP => dCDP. dCDP + Thioredoxin disulfide + H2O <=> Thioredoxin + CDP (R02024, EC 1.17.4.1). Catalysed by ribonucleoside-diphosphate reductase alpha chain: MZO21_03050; ribonucleoside-diphosphate reductase beta chain: MZO21_03045.
(6) dCDP <=> dCTP. ATP + dCDP <=> ADP + dCTP (R02326, EC 2.7.4.6). Catalysed by nucleoside-diphosphate kinase: ndk.
(7) New starting compound: UDP <=> dUDP. dUDP + Thioredoxin disulfide + H2O <=> Thioredoxin + UDP (R02018, EC 1.17.4.1). Catalysed by ribonucleoside-diphosphate reductase alpha chain: MZO21_03050; ribonucleoside-diphosphate reductase beta chain: MZO21_03045.
(8) dUDP <=> dUTP. ATP + dUDP <=> ADP + dUTP (R02331, EC 2.7.4.6). Catalysed by nucleoside-diphosphate kinase: ndk.

Pyrimidine deoxyribonucleotide biosynthesis, UDP => dTTP (module M00938, complete in this genome):
(1) UDP <=> dUDP. Reaction R02018 (MZO21_03050, MZO21_03045), as in step 7 of module M00053.
(2) dUDP <=> dUTP. Reaction R02331 (ndk), as in step 8 of module M00053.
(3) dUTP => dUMP. dUTP + H2O <=> dUMP + Diphosphate (R02100, EC 3.6.1.23). Catalysed by dUTP diphosphatase: dut (MZO21_09610).
(4) dUMP => dTMP. dUMP + 5,10-Methylenetetrahydrofolate <=> Dihydrofolate + dTMP (R02101, EC 2.1.1.45). Catalysed by thymidylate synthase: thyA (MZO21_01885).
(5) dTMP => dTDP. ATP + dTMP <=> ADP + dTDP (R02094, EC 2.7.4.9). Catalysed by dTMP kinase: tmk (MZO21_08215).
(6) dTDP <=> dTTP. ATP + dTDP <=> ADP + dTTP (R02093, EC 2.7.4.6). Catalysed by nucleoside-diphosphate kinase: ndk.

Guanine ribonucleotide biosynthesis, IMP => GDP,GTP (module M00050, complete in this genome):
(1) IMP => Xanthosine 5'-phosphate. IMP + NAD+ + H2O <=> Xanthosine 5'-phosphate + NADH + H+ (R01130, EC 1.1.1.205). Catalysed by IMP dehydrogenase: guaB (MZO21_00660).
(2) Xanthosine 5'-phosphate => GMP. ATP + Xanthosine 5'-phosphate + Ammonia <=> AMP + Diphosphate + GMP (R01230, EC 6.3.5.2). Catalysed by GMP synthase (glutamine-hydrolysing): MZO21_06755, guaA (MZO21_12065). Alternatively: ATP + Xanthosine 5'-phosphate + L-Glutamine + H2O <=> AMP + Diphosphate + GMP + L-Glutamate (R01231, EC 6.3.5.2). Catalysed by GMP synthase (glutamine-hydrolysing): MZO21_06755, guaA.
(3) GMP <=> GDP. ATP + GMP <=> ADP + GDP (R00332, EC 2.7.4.8). Catalysed by guanylate kinase: gmk (MZO21_01275).
(4) GDP <=> GTP. ATP + GDP <=> ADP + GTP (R00330, EC 2.7.4.6). Catalysed by nucleoside-diphosphate kinase: ndk.

Pyrimidine ribonucleotide biosynthesis, UMP => UDP/UTP,CDP/CTP (module M00052, complete in this genome):
(1) UMP <=> UDP. ATP + UMP <=> ADP + UDP (R00158, EC 2.7.4.22). Catalysed by uridylate kinase: pyrH (MZO21_07245).
(2) UDP <=> UTP. ATP + UDP <=> ADP + UTP (R00156, EC 2.7.4.6). Catalysed by nucleoside-diphosphate kinase: ndk.
(3) UTP => CTP. ATP + UTP + Ammonia <=> ADP + Orthophosphate + CTP (R00571, EC 6.3.4.2). Catalysed by CTP synthase: MZO21_06470. Alternatively: ATP + UTP + L-Glutamine + H2O <=> ADP + Orthophosphate + CTP + L-Glutamate (R00573, EC 6.3.4.2). Catalysed by CTP synthase: MZO21_06470.
(4) CTP <=> CDP. ATP + CDP <=> ADP + CTP (R00570, EC 2.7.4.6). Catalysed by nucleoside-diphosphate kinase: ndk.

Adenine ribonucleotide biosynthesis, IMP => ADP,ATP (module M00049, complete in this genome):
(1) IMP => N6-(1,2-Dicarboxyethyl)-AMP. GTP + IMP + L-Aspartate <=> GDP + Orthophosphate + N6-(1,2-Dicarboxyethyl)-AMP (R01135, EC 6.3.4.4). Catalysed by adenylosuccinate synthase: MZO21_05340.
(2) N6-(1,2-Dicarboxyethyl)-AMP => AMP. N6-(1,2-Dicarboxyethyl)-AMP <=> Fumarate + AMP (R01083, EC 4.3.2.2). Catalysed by adenylosuccinate lyase: purB (MZO21_05120).
(3) AMP <=> ADP. ATP + AMP <=> 2 ADP (R00127, EC 2.7.4.3). Catalysed by adenylate kinase: adk (MZO21_08895).
(4) ADP <=> ATP. ATP + NDP <=> ADP + Nucleoside triphosphate (R00331, EC 2.7.4.6). Catalysed by nucleoside-diphosphate kinase: ndk.

Adenine ribonucleotide degradation, AMP => Urate (module M00958, partly present):
(1) AMP => IMP. Reaction R00181. No gene is listed for this step.
(2) IMP => Inosine. IMP + H2O <=> Inosine + Orthophosphate (R01126, EC 3.1.3.5, 3.1.3.-). Catalysed by 5'/3'-nucleotidase: surE (MZO21_05175); GMP/IMP 5'-nucleotidase: MZO21_07165.
(3) From the substrate of step 1: AMP => Adenosine. AMP + H2O <=> Adenosine + Orthophosphate (R00183, EC 3.1.3.5). Catalysed by 5'/3'-nucleotidase: surE.
(4) Adenosine => Inosine. Adenosine + H2O <=> Inosine + Ammonia (R01560, EC 3.5.4.4). Catalysed by purine-nucleoside/S-methyl-5'-thioadenosine phosphorylase / adenosine deaminase: pgeF (MZO21_09155).
(5) Inosine <=> Hypoxanthine. Inosine + Orthophosphate <=> Hypoxanthine + alpha-D-Ribose 1-phosphate (R01863, EC 2.4.2.1). Catalysed by purine-nucleoside/S-methyl-5'-thioadenosine phosphorylase / adenosine deaminase: pgeF; purine/pyrimidine-nucleoside phosphorylase: MZO21_11270.
(6) Hypoxanthine => Xanthine. Reaction R01768 or R01769. No gene is listed for this step.
(7) Xanthine => Urate. Reaction R02103 or R02107. No gene is listed for this step.

Guanine ribonucleotide degradation, GMP => Urate (module M00959, partly present):
(1) GMP => Guanosine. GMP + H2O <=> Guanosine + Orthophosphate (R01227, EC 3.1.3.5, 3.1.3.-). Catalysed by 5'/3'-nucleotidase: surE; GMP/IMP 5'-nucleotidase: MZO21_07165.
(2) Guanosine <=> Guanine. Guanosine + Orthophosphate <=> Guanine + alpha-D-Ribose 1-phosphate (R02147, EC 2.4.2.1). Catalysed by purine-nucleoside/S-methyl-5'-thioadenosine phosphorylase / adenosine deaminase: pgeF; purine/pyrimidine-nucleoside phosphorylase: MZO21_11270.
(3) Guanine => Xanthine. Guanine + H2O <=> Xanthine + Ammonia (R01676, EC 3.5.4.3). Catalysed by guanine deaminase: guaD (MZO21_12705).
(4) Xanthine => Urate. Reaction R02103 or R02107. No gene is listed for this step.

Further reactions:
- Adenine <=> AMP. AMP + Diphosphate <=> Adenine + 5-Phospho-alpha-D-ribose 1-diphosphate (R00190, EC 2.4.2.7). Catalysed by adenine phosphoribosyltransferase: MZO21_03985.
- Adenine => Hypoxanthine. Adenine + H2O <=> Hypoxanthine + Ammonia (R01244, EC 3.5.4.2). Catalysed by adenine deaminase: MZO21_05290.
- Hypoxanthine => IMP. IMP + Diphosphate <=> Hypoxanthine + 5-Phospho-alpha-D-ribose 1-diphosphate (R01132, EC 2.4.2.8). Catalysed by hypoxanthine phosphoribosyltransferase: hpt (MZO21_12710).
- dGTP => Deoxyguanosine. dGTP + H2O <=> Deoxyguanosine + Triphosphate (R01856, EC 3.1.5.1). Catalysed by dGTPase: MZO21_08360.
- dGMP => Deoxyguanosine. dGMP + H2O <=> Deoxyguanosine + Orthophosphate (R01968, EC 3.1.3.5). Catalysed by 5'/3'-nucleotidase: surE.
- Guanine => GMP. GMP + Diphosphate <=> Guanine + 5-Phospho-alpha-D-ribose 1-diphosphate (R01229, EC 2.4.2.22, 2.4.2.8). Catalysed by hypoxanthine phosphoribosyltransferase: hpt; xanthine phosphoribosyltransferase: MZO21_02115.
- dGMP <=> dGDP. ATP + dGMP <=> ADP + dGDP (R02090, EC 2.7.4.8). Catalysed by guanylate kinase: gmk.
- Uracil => UMP. UMP + Diphosphate <=> Uracil + 5-Phospho-alpha-D-ribose 1-diphosphate (R00966, EC 2.4.2.9). Catalysed by uracil phosphoribosyltransferase: upp (MZO21_03510).
- UMP => Uridine. UMP + H2O <=> Uridine + Orthophosphate (R00963, EC 3.1.3.5). Catalysed by 5'/3'-nucleotidase: surE.
- Uridine <=> Uracil. Uridine + Orthophosphate <=> Uracil + alpha-D-Ribose 1-phosphate (R01876, EC 2.4.2.2). Catalysed by purine/pyrimidine-nucleoside phosphorylase: MZO21_11270.
- CMP => Cytidine. CMP + H2O <=> Cytidine + Orthophosphate (R00511, EC 3.1.3.5). Catalysed by 5'/3'-nucleotidase: surE.
- CMP <=> CDP. ATP + CMP <=> ADP + CDP (R00512, EC 2.7.4.25). Catalysed by CMP/dCMP kinase: cmk (MZO21_07365).
- Cytidine <=> Cytosine. Cytidine + Orthophosphate <=> Cytosine + alpha-D-Ribose 1-phosphate (R02296, EC 2.4.2.2). Catalysed by purine/pyrimidine-nucleoside phosphorylase: MZO21_11270.
- dUMP => dUDP. ATP + dUMP <=> ADP + dUDP (R02098, EC 2.7.4.9). Catalysed by dTMP kinase: tmk.
- dUMP => Deoxyuridine. dUMP + H2O <=> Deoxyuridine + Orthophosphate (R02102, EC 3.1.3.5). Catalysed by 5'/3'-nucleotidase: surE.
- dCMP => Deoxycytidine. dCMP + H2O <=> Deoxycytidine + Orthophosphate (R01664, EC 3.1.3.5). Catalysed by 5'/3'-nucleotidase: surE.
- dCMP <=> dCDP. ATP + dCMP <=> ADP + dCDP (R01665, EC 2.7.4.25). Catalysed by CMP/dCMP kinase: cmk.
- dCTP => dUTP. dCTP + H2O <=> dUTP + Ammonia (R02325, EC 3.5.4.13). Catalysed by dCTP deaminase: dcd (MZO21_03650).
- dTMP => Thymidine. dTMP + H2O <=> Thymidine + Orthophosphate (R01569, EC 3.1.3.5). Catalysed by 5'/3'-nucleotidase: surE.
- Thymidine <=> Thymine. Thymidine + Orthophosphate <=> Thymine + 2-Deoxy-D-ribose 1-phosphate (R01570, EC 2.4.2.2). Catalysed by purine/pyrimidine-nucleoside phosphorylase: MZO21_11270.
- dTTP => dTMP. dTTP + H2O <=> dTMP + Diphosphate (R11323, EC 3.6.1.9, 3.6.1.-). Catalysed by nucleoside triphosphate diphosphatase: mazG (MZO21_02490); nucleoside triphosphate pyrophosphatase: MZO21_03380.
- Adenosine <=> Adenine. Adenosine + Orthophosphate <=> Adenine + alpha-D-Ribose 1-phosphate (R01561, EC 2.4.2.1). Catalysed by purine-nucleoside/S-methyl-5'-thioadenosine phosphorylase / adenosine deaminase: pgeF; purine/pyrimidine-nucleoside phosphorylase: MZO21_11270.
- Xanthine => Xanthosine 5'-phosphate. Xanthosine 5'-phosphate + Diphosphate <=> Xanthine + 5-Phospho-alpha-D-ribose 1-diphosphate (R02142, EC 2.4.2.22, 2.4.2.8). Catalysed by hypoxanthine phosphoribosyltransferase: hpt; xanthine phosphoribosyltransferase: MZO21_02115.
- Xanthosine 5'-phosphate => Xanthosine. Xanthosine 5'-phosphate + H2O <=> Xanthosine + Orthophosphate (R02719, EC 3.1.3.5). Catalysed by 5'/3'-nucleotidase: surE.
- Xanthosine <=> Xanthine. Xanthosine + Orthophosphate <=> Xanthine + alpha-D-Ribose 1-phosphate (R02297, EC 2.4.2.1). Catalysed by purine/pyrimidine-nucleoside phosphorylase: MZO21_11270.
- ATP => AMP. ATP + H2O <=> AMP + Diphosphate (R00087, EC 3.6.1.9). Catalysed by nucleoside triphosphate diphosphatase: mazG.
- GTP => GMP. GTP + H2O <=> GMP + Diphosphate (R00426, EC 3.6.1.9). Catalysed by nucleoside triphosphate diphosphatase: mazG.
- UTP => UMP. UTP + H2O <=> UMP + Diphosphate (R00662, EC 3.6.1.9, 3.6.1.-). Catalysed by nucleoside triphosphate diphosphatase: mazG; nucleoside triphosphate pyrophosphatase: MZO21_03380.
- CTP => CMP. CTP + H2O <=> CMP + Diphosphate (R00515, EC 3.6.1.9, 3.6.1.-). Catalysed by nucleoside triphosphate diphosphatase: mazG; nucleoside triphosphate pyrophosphatase: MZO21_03380.
- XTP => Xanthosine 5'-phosphate. XTP + H2O <=> Xanthosine 5'-phosphate + Diphosphate (R02720, EC 3.6.1.66). Catalysed by XTP/dITP diphosphohydrolase: rdgB (MZO21_10705).
- dIDP <=> dITP. ATP + dIDP <=> ADP + dITP (R03530, EC 2.7.4.6). Catalysed by nucleoside-diphosphate kinase: ndk.
- dITP => 2'-Deoxyinosine 5'-phosphate. dITP + H2O <=> 2'-Deoxyinosine 5'-phosphate + Diphosphate (R03531, EC 3.6.1.66). Catalysed by XTP/dITP diphosphohydrolase: rdgB.
- 2'-Deoxyinosine 5'-phosphate => Deoxyinosine. 2'-Deoxyinosine 5'-phosphate + H2O <=> Deoxyinosine + Orthophosphate (R12958, EC 3.1.3.5). Catalysed by 5'/3'-nucleotidase: surE.
- IDP <=> ITP. ATP + IDP <=> ADP + ITP (R00722, EC 2.7.4.6). Catalysed by nucleoside-diphosphate kinase: ndk.
- dAMP <=> dADP. ATP + dAMP <=> ADP + dADP (R01547, EC 2.7.4.3). Catalysed by adenylate kinase: adk.
- dAMP => Deoxyadenosine. dAMP + H2O <=> Deoxyadenosine + Orthophosphate (R02088, EC 3.1.3.5). Catalysed by 5'/3'-nucleotidase: surE.

Modules complete in this genome:
- Adenine ribonucleotide biosynthesis, IMP => ADP,ATP (M00049)
- Guanine ribonucleotide biosynthesis, IMP => GDP,GTP (M00050)
- Pyrimidine ribonucleotide biosynthesis, UMP => UDP/UTP,CDP/CTP (M00052)
- Deoxyribonucleotide biosynthesis, ADP/GDP/CDP/UDP => dATP/dGTP/dCTP/dUTP (M00053)
- Pyrimidine deoxyribonucleotide biosynthesis, UDP => dTTP (M00938)
